One subsystem of filtered-Reactions.tbl (DriesClose/Validation-PaRMMoSaHN), a genome-scale metabolic model of an organism or community that the file does not name: 5 reactions and 5 genes.

reaction | equation | compartment | EC | gene rule | PMID
1-Deoxy-D-xylulose-5-phosphate pyruvate-lyase (carboxylating) | Pyruvate + H+ + Glyceraldehyde3-phosphate -> CO2 + 1-deoxy-D-xylulose5-phosphate | cytosol | 2.2.1.7, 4.1.3.37 | KMAKEL_15595 | -
thiazole synthase | 1-deoxy-D-xylulose5-phosphate + C-terminal Gly-NH-CH(2)-C(O)SH residue + Iminoglycine -> 2 H2O + (2R,5Z)-4-methyl-5-[2-(phosphonatooxy)ethylidene]-2,5-dihydro-1,3-thiazole-2-carboxylate + C-terminal Gly-Gly residue | cytosol | 2.8.1.10 | KMAKEL_06880 | -
2-iminoacetate synthase | NADPH + S-Adenosyl-L-methionine + L-Tyrosine -> H+ + NADP + L-Methionine + 5'-Deoxyadenosine + Iminoglycine + p-Cresol | cytosol | 4.1.99.19 | KMAKEL_06875 | -
RXN-9787 | L-Cysteine + a [ThiI sulfur-carrier protein]-L-cysteine -> L-Alanine + a ThiI persulfide | cytosol | 2.8.1.7 | KMAKEL_15060 or KMAKEL_15680 | -
RXN-9788 | 2 Reducedferredoxin + a ThiI persulfide + Adenylated-ThiS-Proteins -> AMP + 2 Oxidizedferredoxin + a [ThiI sulfur-carrier protein]-L-cysteine + C-terminal Gly-NH-CH(2)-C(O)SH residue | cytosol | 2.8.1.7 | KMAKEL_15060 or KMAKEL_15680 | -

Genes: KMAKEL_15595, KMAKEL_15060, KMAKEL_15680, KMAKEL_06880, KMAKEL_06875

Subsystem: thiazole component of thiamine diphosphate biosynthesis I